Pyruvate metabolism in Streptococcus mutans
Subsystem of 1309.331 (emmamglass/PATHGENN), a genome-scale metabolic model of Streptococcus mutans. It holds 8 reactions and 13 genes.
The model file names no subsystems; reactions are grouped by the subsystem or pathway that their identifiers have in BiGG, VMH, KEGG or MetaCyc, so a group may be only a fragment of its pathway.
Identifiers like ccb:Clocel_2069 are KEGG genes, often of other species, which seem to stand in for this genome's matching genes.

1. Glyoxalase Ii, EC 3.1.2.6
   (R)-S-Lactoylglutathione + H2O <-> GSH + D-Lactate + H+  (cytosol)
   Genes: ccb:Clocel_2069 or erm:EYR00_07515 or ypac:CEW88_01985 or smc:SmuNN2025_0739

2. (R)-S-Lactoylglutathione methylglyoxal-lyase (isomerizing), EC 4.4.1.5
   (R)-S-Lactoylglutathione <-> 2-Oxopropanal + GSH  (cytosol)
   Genes: smj:SMULJ23_0524 or bme:BMEI0164

3. Acylphosphatase, EC 3.6.1.7
   Acetylphosphate + H2O -> Phosphate + Acetate + H+  (cytosol)
   Genes: smu:SMU_1725

4. 'malic' enzyme, EC 1.1.1.38, 1.1.1.39
   L-Malate + NAD <-> NADH + CO2 + Pyruvate  (cytosol)
   Genes: cac:CA_C1589

5. Pyruvate Formate Lyase, EC 2.3.1.54
   CoA + Pyruvate <-> Formate + Acetyl-CoA  (cytosol)
   Genes: smut:SMUGS5_02130 or smu:SMU_402

6. NTP:pyruvate O2-phosphotransferase, EC 2.7.1.40
   NTP + Pyruvate <-> NDP + Phosphoenolpyruvate + H+  (cytosol)
   Genes: smu:SMU_1190

7. Phosphoenolpyruvate Carboxylase, EC 4.1.1.31
   H2O + CO2 + Phosphoenolpyruvate <-> Phosphate + Oxaloacetate + H+  (cytosol)
   Genes: smc:SmuNN2025_1290

8. Oxaloacetate Carboxy-Lyase (Pyruvate-Forming), EC 1.1.1.38, 1.1.1.40, 4.1.1.112
   Oxaloacetate + H+ -> CO2 + Pyruvate  (cytosol)
   Genes: smu:SMU_1023

Genes: ccb:Clocel_2069, erm:EYR00_07515, ypac:CEW88_01985, smc:SmuNN2025_0739, smut:SMUGS5_02130, smu:SMU_402, smu:SMU_1725, smj:SMULJ23_0524, bme:BMEI0164, smu:SMU_1190, cac:CA_C1589, smc:SmuNN2025_1290, smu:SMU_1023